Nicotinate and nicotinamide metabolism in an organism or community that the file does not name
Subsystem of TBepi3207_SEED_model (joshamilton/Hamilton_acI_2017), a genome-scale metabolic model of an organism or community that the file does not name. It holds 10 reactions and 10 genes.
The model file names no subsystems; reactions are grouped by the subsystem or pathway that their identifiers have in BiGG, VMH, KEGG or MetaCyc, so a group may be only a fragment of its pathway.

reaction | equation | compartment | EC | gene rule | PMID
rxn00338_c0: L-aspartate oxidase | L-Aspartate + O2 => H+ + Iminoaspartate + H2O2 | cytosol_0 | 1.4.3.16 | TBepi3207_CDS_1912 | -
rxn02988_c0: quinolinate synthase | Iminoaspartate + Glycerone-phosphate => Quinolinate + H+ + 2 H2O + Phosphate | cytosol_0 | 2.5.1.72 | TBepi3207_CDS_2258 | -
rxn02402_c0: Nicotinate-nucleotide:pyrophosphate phosphoribosyltransferase | Quinolinate + 2 H+ + PRPP => CO2 + Nicotinate ribonucleotide + PPi | cytosol_0 | 2.4.2.19 | TBepi3207_CDS_1913 | -
rxn02155_c0: ATP:nicotinamide-nucleotide adenylyltransferase | ATP + Nicotinate ribonucleotide <=> PPi + Deamido-NAD | cytosol_0 | 2.7.7.1 | TBepi3207_CDS_2366 | -
rxn00138_c0: Deamino-NAD+:ammonia ligase (AMP-forming) | ATP + NH3 + Deamido-NAD => AMP + NAD + PPi | cytosol_0 | 6.3.1.5 | TBepi3207_CDS_1300 | -
rxn00190_c0: Deamido-NAD+:L-glutamine amido-ligase (AMP-forming) | ATP + H2O + Deamido-NAD + L-Glutamine => AMP + NAD + PPi + L-Glutamate | cytosol_0 | 6.3.5.1 | TBepi3207_CDS_1300 | -
rxn01647_c0: Nicotinate D-ribonucleoside:orthophosphate ribosyltransferase | Nicotinate D-ribonucleoside + Phosphate <=> Ribose 1-phosphate + Niacin | cytosol_0 | 2.4.2.1 | TBepi3207_CDS_2328 | -
rxn01646_c0: N-Ribosylnicotinamide:orthophosphate ribosyltransferase | Phosphate + N-Ribosylnicotinamide <=> Ribose 1-phosphate + Nicotinamide | cytosol_0 | 2.4.2.1 | TBepi3207_CDS_2328 | -
rxn00083_c0: NADPH:NAD+ oxidoreductase (B-specific) | NAD + NADPH <=> NADP + NADH | cytosol_0 | 1.6.1.2 | (TBepi3207_CDS_1271 or TBepi3207_CDS_1272) or TBepi3207_CDS_1270 | -
rxn00077_c0: ATP:NAD+ 2'-phosphotransferase | ATP + NAD <=> NADP + ADP | cytosol_0 | 2.7.1.23 | TBepi3207_CDS_1447 | -

Genes: TBepi3207_CDS_2258, TBepi3207_CDS_2366, TBepi3207_CDS_1300, TBepi3207_CDS_1912, TBepi3207_CDS_2328, TBepi3207_CDS_1271, TBepi3207_CDS_1272, TBepi3207_CDS_1270, TBepi3207_CDS_1913, TBepi3207_CDS_1447